One subsystem of Prevotella copri CB7, DSM 18205 (cgj-tang/MAMBO_MCMC_run), a genome-scale metabolic model of Segatella copri DSM 18205: 56 reactions and 47 genes.
The model file names no subsystems; reactions are grouped by the subsystem or pathway that their identifiers have in BiGG, VMH, KEGG or MetaCyc, so a group may be only a fragment of its pathway.

1. adenylate kinase, EC 2.7.4.3
   AMP + ATP ⇌ 2 ADP  (cytosol)
   Genes: 537011.5.peg.1705 or 537011.5.peg.4855

2. adentylate kinase (GTP), EC 2.7.4.3
   AMP + GTP ⇌ ADP + GDP  (cytosol)
   Genes: 537011.5.peg.1705 or 537011.5.peg.4855

3. cytidylate kinase (CMP), EC 2.7.4.14, 2.7.4.25
   ATP + CMP ⇌ ADP + CDP  (cytosol)
   Genes: 0000000.0.peg.263 or 0000000.0.peg.289 or 0000000.0.peg.3992 or 0000000.0.peg.4018

4. nucleoside-diphosphate kinase (ATP:CDP), EC 3.6.1.6
   ATP + CDP ⇌ ADP + CTP  (cytosol)

5. ribonucleoside-triphosphate reductase (CTP), EC 1.17.4.2
   CTP + Reduced thioredoxin → dCTP + Water + Oxidized thioredoxin  (cytosol)
   Genes: 0000000.0.peg.1282 or 0000000.0.peg.4830

6. nucleoside-diphosphate kinase (ATP:dCDP), EC 2.7.4.6
   ATP + dCDP ⇌ ADP + dCTP  (cytosol)

7. cytidylate kinase (dCMP), EC 2.7.4.14
   ATP + dCMP ⇌ ADP + dCDP  (cytosol)
   Genes: 0000000.0.peg.263 or 0000000.0.peg.289 or 0000000.0.peg.3992 or 0000000.0.peg.4018

8. deoxyguanylate kinase (dGMP:ATP), EC 1.14.99.25
   ATP + dGMP ⇌ ADP + dGDP  (cytosol)
   Genes: 0000000.0.peg.1640 or 0000000.0.peg.4173

9. Nucleoside-diphosphate kinase (ATP:dGDP), EC 2.7.4.6
   ATP + dGDP ⇌ ADP + dGTP  (cytosol)

10. Nucleoside triphosphate tripolyhydrolase, EC 3.1.5.1
   dGTP + Water → Deoxyguanosine + triphosphate(5-)  (cytosol)
   Genes: 0000000.0.peg.2276 and 0000000.0.peg.3878

11. purine-nucleoside phosphorylase (Deoxyguanosine), EC 3.4.2.1
   Deoxyguanosine + hydrogenphosphate ⇌ 2-Deoxy-D-ribose 1-phosphate + Guanine  (cytosol)
   Genes: 0000000.0.peg.2132 or 0000000.0.peg.2718 or 0000000.0.peg.2982 or 0000000.0.peg.431

12. deoxyuridine phosphorylase, EC 2.4.2.1, 2.4.2.2, 2.4.2.3
   Deoxyuridine + hydrogenphosphate ⇌ 2-Deoxy-D-ribose 1-phosphate + uracil  (cytosol)
   Genes: 0000000.0.peg.2132 or 0000000.0.peg.2718 or 0000000.0.peg.2982 or 0000000.0.peg.431

13. purine-nucleoside phosphorylase (Deoxyadenosine), EC 3.4.2.1
   2-deoxyadenosine + hydrogenphosphate ⇌ 2-Deoxy-D-ribose 1-phosphate + Adenine  (cytosol)
   Genes: 0000000.0.peg.2132 or 0000000.0.peg.2718 or 0000000.0.peg.2982 or 0000000.0.peg.431

14. purine-nucleoside phosphorylase (Deoxyinosine), EC 3.4.2.1
   Deoxyinosine + hydrogenphosphate ⇌ 2-Deoxy-D-ribose 1-phosphate + Hypoxanthine  (cytosol)
   Genes: 0000000.0.peg.2132 or 0000000.0.peg.2718 or 0000000.0.peg.2982 or 0000000.0.peg.431

15. hypoxanthine phosphoribosyltransferase (Hypoxanthine), EC 2.4.2.8
   Hypoxanthine + 5-Phospho-alpha-D-ribose 1-diphosphate → IMP + Diphosphate  (cytosol)
   Genes: 0000000.0.peg.1706 or 0000000.0.peg.4856

16. 5'-nucleotidase (IMP), EC 3.1.3.5
   Water + IMP → Inosine + hydrogenphosphate  (cytosol)
   Genes: (0000000.0.peg.1696 and 0000000.0.peg.1697) or 0000000.0.peg.2175 or 0000000.0.peg.3001 or (0000000.0.peg.4846 and 0000000.0.peg.4847)

17. purine-nucleoside phosphorylase (Inosine), EC 3.4.2.1
   Inosine + hydrogenphosphate ⇌ Hypoxanthine + alpha-D-Ribose 1-phosphate  (cytosol)
   Genes: 0000000.0.peg.2132 or 0000000.0.peg.2718 or 0000000.0.peg.2982 or 0000000.0.peg.431

18. purine-nucleoside phosphorylase (Adenosine), EC 3.4.2.1
   Adenosine + hydrogenphosphate ⇌ Adenine + alpha-D-Ribose 1-phosphate  (cytosol)
   Genes: 0000000.0.peg.2132 or 0000000.0.peg.2718 or 0000000.0.peg.2982 or 0000000.0.peg.431

19. adenine phosphoribosyltransferase, EC 2.4.2.7
   Adenine + 5-Phospho-alpha-D-ribose 1-diphosphate → AMP + Diphosphate  (cytosol)
   Genes: 0000000.0.peg.4976 or 0000000.0.peg.901

20. purine-nucleoside phosphorylase (Guanosine), EC 3.4.2.1
   Guanosine + hydrogenphosphate ⇌ Guanine + alpha-D-Ribose 1-phosphate  (cytosol)
   Genes: 0000000.0.peg.2132 or 0000000.0.peg.2718 or 0000000.0.peg.2982 or 0000000.0.peg.431

21. guanine deaminase, EC 3.5.4.3
   Guanine + Water + proton → Ammonium + Xanthine  (cytosol)
   Genes: 0000000.0.peg.3934

22. purine-nucleoside phosphorylase (Xanthosine), EC 3.4.2.1
   hydrogenphosphate + xanthosine ⇌ alpha-D-Ribose 1-phosphate + Xanthine  (cytosol)
   Genes: 0000000.0.peg.2132 or 0000000.0.peg.2718 or 0000000.0.peg.2982 or 0000000.0.peg.431

23. xanthine phosphoribosyltransferase, EC 2.4.2.22, 2.4.2.8
   5-Phospho-alpha-D-ribose 1-diphosphate + Xanthine → Diphosphate + Xanthosine 5'-phosphate  (cytosol)
   Genes: 0000000.0.peg.1706 or 0000000.0.peg.230 or 0000000.0.peg.3929 or 0000000.0.peg.4856

24. 5'-nucleotidase (XMP), EC 3.1.3.5
   Water + Xanthosine 5'-phosphate → hydrogenphosphate + xanthosine  (cytosol)
   Genes: (0000000.0.peg.1696 and 0000000.0.peg.1697) or 0000000.0.peg.2175 or 0000000.0.peg.3001 or (0000000.0.peg.4846 and 0000000.0.peg.4847)

25. guanine phosphoribosyltransferase, EC 2.4.2.8
   Guanine + 5-Phospho-alpha-D-ribose 1-diphosphate → GMP + Diphosphate  (cytosol)
   Genes: 0000000.0.peg.1706 or 0000000.0.peg.4856

26. guanylate kinase (GMP:ATP), EC 2.7.4.8
   ATP + GMP ⇌ ADP + GDP  (cytosol)
   Genes: 0000000.0.peg.1640 or 0000000.0.peg.4173

27. 5'-nucleotidase (GMP), EC 3.1.3.5
   GMP + Water → Guanosine + hydrogenphosphate  (cytosol)
   Genes: (0000000.0.peg.1696 and 0000000.0.peg.1697) or 0000000.0.peg.2175 or 0000000.0.peg.3001 or (0000000.0.peg.4846 and 0000000.0.peg.4847)

28. uracil phosphoribosyltransferase, EC 2.4.2.9
   5-Phospho-alpha-D-ribose 1-diphosphate + uracil → Diphosphate + UMP  (cytosol)
   Genes: 0000000.0.peg.1950 or 0000000.0.peg.4289

29. 5'-nucleotidase (UMP), EC 3.1.3.5
   Water + UMP → hydrogenphosphate + Uridine  (cytosol)
   Genes: (0000000.0.peg.1696 and 0000000.0.peg.1697) or 0000000.0.peg.2175 or 0000000.0.peg.3001 or (0000000.0.peg.4846 and 0000000.0.peg.4847)

30. uridine kinase (ATP:Uridine), EC 2.7.1.48
   ATP + Uridine → ADP + proton + UMP  (cytosol)
   Genes: 0000000.0.peg.1951 or 0000000.0.peg.3589 or 0000000.0.peg.4291 or 0000000.0.peg.89

31. UMP kinase, EC 2.7.4.14, 2.7.4.22, 2.7.4.4
   ATP + UMP ⇌ ADP + UDP  (cytosol)
   Genes: 537011.5.peg.4072 or 537011.5.peg.606

32. uridine kinase (GTP:Uridine), EC 2.7.1.48
   GTP + Uridine → GDP + proton + UMP  (cytosol)
   Genes: 0000000.0.peg.1951 or 0000000.0.peg.3589 or 0000000.0.peg.4291 or 0000000.0.peg.89

33. nucleoside-diphosphate kinase (ATP:GDP), EC 3.4.13.3
   ATP + GDP ⇌ ADP + GTP  (cytosol)

34. nucleoside-diphosphate kinase (ATP:UDP), EC 3.6.1.6
   ATP + UDP ⇌ ADP + UTP  (cytosol)

35. ribonucleoside-triphosphate reductase (UTP), EC 1.17.4.2
   Reduced thioredoxin + UTP → dUTP + Water + Oxidized thioredoxin  (cytosol)
   Genes: 0000000.0.peg.1282 or 0000000.0.peg.4830

36. dUTP diphosphatase, EC 3.6.1.-, 3.6.1.23, 3.6.1.9
   dUTP + Water → dUMP + proton + Diphosphate  (cytosol)
   Genes: 0000000.0.peg.2275 and 0000000.0.peg.3877

37. 5'-nucleotidase (dUMP), EC 3.1.3.5
   dUMP + Water → Deoxyuridine + hydrogenphosphate  (cytosol)
   Genes: 0000000.0.peg.1554 or (0000000.0.peg.1696 and 0000000.0.peg.1697) or 0000000.0.peg.2175 or 0000000.0.peg.3001 or 0000000.0.peg.3478 or (0000000.0.peg.4846 and 0000000.0.peg.4847)

38. deoxyuridine kinase (ATP:Deoxyuridine), EC 2.7.1.21
   ATP + Deoxyuridine → ADP + dUMP + proton  (cytosol)
   Genes: 0000000.0.peg.4078 or 0000000.0.peg.600

39. Nucleoside-diphosphate kinase (ATP:dUDP), EC 2.7.4.6
   ATP + dUDP ⇌ ADP + dUTP  (cytosol)

40. Nucleoside-diphosphate kinase (ATP:dADP), EC 2.7.4.6
   ATP + dADP ⇌ ADP + dATP  (cytosol)

41. nicotinate-nucleotide adenylyltransferase, EC 2.7.7.18
   ATP + proton + Nicotinate D-ribonucleotide → Deamino-NAD+ + Diphosphate  (cytosol)
   Genes: 0000000.0.peg.1639 or 0000000.0.peg.4174

42. 5'-nucleotidase (dCMP), EC 3.1.3.5
   dCMP + Water → Deoxycytidine + hydrogenphosphate  (cytosol)
   Genes: (0000000.0.peg.1696 and 0000000.0.peg.1697) or 0000000.0.peg.2175 or 0000000.0.peg.3001 or (0000000.0.peg.4846 and 0000000.0.peg.4847)

43. deoxycytidine deaminase, EC 3.5.4.14
   Deoxycytidine + Water + proton → Deoxyuridine + Ammonium  (cytosol)
   Genes: 0000000.0.peg.1277 or 0000000.0.peg.5479

44. 5'-nucleotidase (CMP), EC 3.1.3.5
   CMP + Water → Cytidine + hydrogenphosphate  (cytosol)
   Genes: (0000000.0.peg.1696 and 0000000.0.peg.1697) or 0000000.0.peg.2175 or 0000000.0.peg.3001 or (0000000.0.peg.4846 and 0000000.0.peg.4847)

45. cytidine deaminase, EC 3.5.4.5
   Cytidine + Water + proton → Ammonium + Uridine  (cytosol)
   Genes: 0000000.0.peg.1277 or 0000000.0.peg.5479

46. ATPcytidine 5-phosphotransferase, EC 2.7.1.213, 2.7.1.48
   ATP + Cytidine → ADP + CMP + proton  (cytosol)
   Genes: 0000000.0.peg.1951 or 0000000.0.peg.3589 or 0000000.0.peg.4291 or 0000000.0.peg.89

47. cytidine kinase (GTP), EC 2.7.1.48
   Cytidine + GTP → CMP + GDP + proton  (cytosol)
   Genes: 0000000.0.peg.1951 or 0000000.0.peg.3589 or 0000000.0.peg.4291 or 0000000.0.peg.89

48. 5'-nucleotidase (dAMP), EC 3.1.3.5
   dAMP(2-) + Water → 2-deoxyadenosine + hydrogenphosphate  (cytosol)
   Genes: (0000000.0.peg.1696 and 0000000.0.peg.1697) or 0000000.0.peg.2175 or 0000000.0.peg.3001 or (0000000.0.peg.4846 and 0000000.0.peg.4847)

49. 5'-nucleotidase (AMP), EC 3.1.3.5
   AMP + Water → Adenosine + hydrogenphosphate  (cytosol)
   Genes: (0000000.0.peg.1696 and 0000000.0.peg.1697) or 0000000.0.peg.2175 or 0000000.0.peg.3001 or (0000000.0.peg.4846 and 0000000.0.peg.4847)

50. 5'-nucleotidase (dGMP), EC 3.1.3.5
   dGMP + Water → Deoxyguanosine + hydrogenphosphate  (cytosol)
   Genes: (0000000.0.peg.1696 and 0000000.0.peg.1697) or 0000000.0.peg.2175 or 0000000.0.peg.3001 or (0000000.0.peg.4846 and 0000000.0.peg.4847)

51. ribonucleoside-triphosphate reductase (ATP), EC 1.17.4.2
   ATP + Reduced thioredoxin → dATP + Water + Oxidized thioredoxin  (cytosol)
   Genes: 0000000.0.peg.1282 or 0000000.0.peg.4830

52. ribonucleoside-triphosphate reductase (GTP), EC 1.17.4.2
   GTP + Reduced thioredoxin → dGTP + Water + Oxidized thioredoxin  (cytosol)
   Genes: 0000000.0.peg.1282 or 0000000.0.peg.4830

53. dTMP kinase, EC 1.4.3.3
   ATP + dTMP → ADP + dTDP  (cytosol)

54. nucleoside-diphosphate kinase (ATP:dTDP), EC 3.6.1.6
   ATP + dTDP ⇌ ADP + dTTP  (cytosol)

55. 5'-nucleotidase (dTMP), EC 3.1.3.5
   dTMP + Water → hydrogenphosphate + Thymidine  (cytosol)
   Genes: (0000000.0.peg.1696 and 0000000.0.peg.1697) or 0000000.0.peg.2175 or 0000000.0.peg.3001 or (0000000.0.peg.4846 and 0000000.0.peg.4847)

56. thymidine kinase (ATP:thymidine), EC 2.7.1.145, 2.7.1.21
   ATP + Thymidine → ADP + dTMP + proton  (cytosol)
   Genes: 0000000.0.peg.4078 or 0000000.0.peg.600

Genes: 537011.5.peg.1705, 537011.5.peg.4855, 0000000.0.peg.4976, 0000000.0.peg.901, 0000000.0.peg.1277, 0000000.0.peg.5479, 0000000.0.peg.1951, 0000000.0.peg.3589, 0000000.0.peg.4291, 0000000.0.peg.89, 0000000.0.peg.263, 0000000.0.peg.289, 0000000.0.peg.3992, 0000000.0.peg.4018, 0000000.0.peg.1640, 0000000.0.peg.4173, 0000000.0.peg.4078, 0000000.0.peg.600, 0000000.0.peg.2132, 0000000.0.peg.2718, 0000000.0.peg.2982, 0000000.0.peg.431, 0000000.0.peg.2275, 0000000.0.peg.3877, 0000000.0.peg.3934, 0000000.0.peg.1706, 0000000.0.peg.4856, 0000000.0.peg.1639, 0000000.0.peg.4174, 0000000.0.peg.1554, 0000000.0.peg.1696, 0000000.0.peg.1697, 0000000.0.peg.2175, 0000000.0.peg.3001, 0000000.0.peg.3478, 0000000.0.peg.4846, 0000000.0.peg.4847, 0000000.0.peg.2276, 0000000.0.peg.3878, 0000000.0.peg.1282, 0000000.0.peg.4830, 537011.5.peg.4072, 537011.5.peg.606, 0000000.0.peg.1950, 0000000.0.peg.4289, 0000000.0.peg.230, 0000000.0.peg.3929

Subsystem: Nucleotide Salvage Pathway